SRR22360817_bin.3 (ParkinsonLab/Chicken_microbiome): Amino sugar and nucleotide sugar metabolism
Organism: an organism or community that the file does not name
4 reactions.
The model file names no subsystems; reactions are grouped by the subsystem or pathway that their identifiers have in BiGG, VMH, KEGG or MetaCyc, so a group may be only a fragment of its pathway.

1. N-Acetyl-D-glucosamine-6-phosphate amidohydrolase (rxn01484_c0), EC 3.5.1.25, 3.5.1.80
   H2O + N-Acetyl-D-glucosamine 6-phosphate → Acetate + D-Glucosamine phosphate  (cytosol)

2. N-Acetyl-D-glucosamine 1-phosphate 1,6-phosphomutase (rxn01505_c0), EC 5.4.2.3, 2.7.5.2
   N-Acetyl-D-glucosamine 6-phosphate ⇌ N-Acetyl-D-glucosamine1-phosphate  (cytosol)

3. UTP:N-acetyl-alpha-D-glucosamine-1-phosphate uridylyltransferase (rxn00293_c0), EC 2.7.7.23
   UTP + N-Acetyl-D-glucosamine1-phosphate ⇌ PPi + UDP-N-acetylglucosamine  (cytosol)

4. UDP-N-acetylmuramate:NADP+ oxidoreductase (rxn02284_c0), EC 1.1.1.158, 1.3.1.98
   H+ + UDP-N-acetylglucosamine enolpyruvate + NADH → NAD + UDP-MurNAc  (cytosol)